HOT1A3_Union_nogap_model_SEED_model (wosnat/HOT1A3-model): Pyrimidine metabolism
Organism: an organism or community that the file does not name
76 reactions and 56 genes.
The model file names no subsystems; reactions are grouped by the subsystem or pathway that their identifiers have in BiGG, VMH, KEGG or MetaCyc, so a group may be only a fragment of its pathway.

1. ATP:CMP phosphotransferase, EC 2.7.4.14, 2.7.4.25
   ATP + CMP + H+ ⇌ ADP + CDP  (cytosol_0)
   Genes: ACZ81_RS10675

2. 2'-Deoxycytidine diphosphate:oxidized-thioredoxin 2'-oxidoreductase, EC 1.17.4.1
   CDP + trdrd → H2O + dCDP + trdox  (cytosol_0)
   Genes: ACZ81_RS10700 or ACZ81_RS10705

3. ATP dCDP phosphotransferase, EC 2.7.4.6
   ATP + dCDP ⇌ ADP + dCTP  (cytosol_0)
   Genes: ACZ81_RS13495

4. dCTP:cytidine 5'-phosphotransferase, EC 2.7.1.48
   dCTP + Cytidine ⇌ CMP + H+ + dCDP  (cytosol_0)
   Genes: ACZ81_RS16760

5. ATP dCMP phosphotransferase, EC 2.7.4.14, 2.7.4.25
   ATP + H+ + dCMP ⇌ ADP + dCDP  (cytosol_0)
   Genes: ACZ81_RS10675

6. dCTP:uridine 5'-phosphotransferase, EC 2.7.1.48
   Uridine + dCTP ⇌ H+ + UMP + dCDP  (cytosol_0)
   Genes: ACZ81_RS16760

7. dATP:uridine 5'-phosphotransferase, EC 2.7.1.48
   dATP + Uridine ⇌ H+ + UMP + dADP  (cytosol_0)
   Genes: ACZ81_RS16760

8. Uridine 5'-monophosphate phosphohydrolase, EC 3.1.3.5
   H2O + UMP → Phosphate + Uridine  (cytosol_0)
   Genes: ACZ81_RS19360 or ACZ81_RS03135 or ACZ81_RS04010

9. dTTP:uridine 5'-phosphotransferase, EC 2.7.1.48
   Uridine + TTP → H+ + UMP + dTDP  (cytosol_0)
   Genes: ACZ81_RS16760

10. dGTP:uridine 5'-phosphotransferase, EC 2.7.1.48
   dGTP + Uridine ⇌ H+ + UMP + dGDP  (cytosol_0)
   Genes: ACZ81_RS16760

11. ATP UMP phosphotransferase, EC 2.7.4.14, 2.7.4.22, 2.7.4.4
   ATP + H+ + UMP ⇌ ADP + UDP  (cytosol_0)
   Genes: ACZ81_RS12780 or ACZ81_RS10675 or ACZ81_RS00535 or ACZ81_RS04840

12. dUTP:uridine 5'-phosphotransferase, EC 2.7.1.48
   Uridine + dUTP ⇌ H+ + UMP + dUDP  (cytosol_0)
   Genes: ACZ81_RS16760

13. ITP:uridine 5'-phosphotransferase, EC 2.7.1.48
   ITP + Uridine ⇌ H+ + IDP + UMP  (cytosol_0)
   Genes: ACZ81_RS16760

14. ITP:cytidine 5'-phosphotransferase, EC 2.7.1.48
   ITP + Cytidine ⇌ CMP + H+ + IDP  (cytosol_0)
   Genes: ACZ81_RS16760 or ACZ81_RS10675

15. dUTP:cytidine 5'-phosphotransferase, EC 2.7.1.48
   dUTP + Cytidine ⇌ CMP + H+ + dUDP  (cytosol_0)
   Genes: ACZ81_RS16760

16. ATP dUDP phosphotransferase, EC 2.7.4.6
   ATP + dUDP ⇌ ADP + dUTP  (cytosol_0)
   Genes: ACZ81_RS13495

17. dUTP nucleotidohydrolase, EC 3.6.1.19, 3.6.1.23
   H2O + dUTP → PPi + 2 H+ + dUMP  (cytosol_0)
   Genes: ACZ81_RS18345 or ACZ81_RS03565 or ACZ81_RS03305 or ACZ81_RS04510 or ACZ81_RS11525

18. ATP dUMP phosphotransferase, EC 2.7.4.4, 2.7.4.9
   ATP + H+ + dUMP ⇌ ADP + dUDP  (cytosol_0)
   Genes: ACZ81_RS08590 or ACZ81_RS00535 or ACZ81_RS04840

19. 2 Deoxyuridine 5 monophosphate phosphohydrolase, EC 3.1.3.5
   H2O + dUMP → Phosphate + Deoxyuridine  (cytosol_0)
   Genes: ACZ81_RS03135 or ACZ81_RS04010 or ACZ81_RS11245 or ACZ81_RS19360

20. ATP:deoxyuridine 5'-phosphotransferase, EC 2.7.1.21
   ATP + Deoxyuridine → ADP + H+ + dUMP  (cytosol_0)
   Genes: ACZ81_RS06090 or ACZ81_RS13960

21. 5,10-Methylenetetrahydrofolate:dUMP C-methyltransferase, EC 2.1.1.45
   5-10-Methylenetetrahydrofolate + dUMP → dTMP + Dihydrofolate  (cytosol_0)
   Genes: ACZ81_RS02825

22. Thymidylate 5'-phosphohydrolase, EC 3.1.3.35, 3.1.3.5
   H2O + dTMP → Phosphate + Thymidine  (cytosol_0)
   Genes: ACZ81_RS04010 or ACZ81_RS11245 or ACZ81_RS03135 or ACZ81_RS19360

23. thymidine phosphate deoxy alpha D ribosyltransferase, EC 2.4.2.2, 2.4.2.4
   Phosphate + Thymidine ⇌ Thymine + deoxyribose-1-phosphate  (cytosol_0)
   Genes: ACZ81_RS05325

24. deoxyuridine:orthophosphate 2-deoxy-D-ribosyltransferase, EC 2.4.2.1, 2.4.2.23, 2.4.2.3
   Phosphate + Deoxyuridine ⇌ Uracil + deoxyribose-1-phosphate  (cytosol_0)
   Genes: ACZ81_RS05325

25. UMP diphosphate phospho alpha D ribosyltransferase, EC 2.4.2.9
   Uracil + PRPP → PPi + H+ + UMP  (cytosol_0)
   Genes: ACZ81_RS13980

26. Uridine ribohydrolase, EC 3.2.2.3, 3.2.2.8
   H2O + Uridine ⇌ Uracil + D-Ribose  (cytosol_0)
   Genes: ACZ81_RS14570

27. Uridine phosphate alpha D ribosyltransferase, EC 2.4.2.2, 2.4.2.3
   Phosphate + Uridine ⇌ Uracil + Ribose 1-phosphate  (cytosol_0)
   Genes: ACZ81_RS05325

28. uracil FMNH2 oxygen oxidoreductase uracil hydroxylating ring opening, EC 1.14.99.46
   O2 + Uracil + FMNH2 → FMN + (2Z)-3-(carbamoylamino)prop-2-eneperoxoic acid  (cytosol_0)
   Genes: ACZ81_RS16610 or ACZ81_RS16585

29. (Z)-3-ureidoacrylate-peracid amidohydrolase, EC 3.5.1.-, 3.5.1.110
   H2O + (2Z)-3-(carbamoylamino)prop-2-eneperoxoic acid ⇌ H+ + Carbamate + (2Z)-3-aminoprop-2-eneperoxoic acid  (cytosol_0)
   Genes: ACZ81_RS16605

30. Ureidoacrylate amidohydrolase, EC 3.5.1.110
   H2O + (2Z)-3-(carbamoylamino)prop-2-enoate ⇌ H+ + Carbamate + (2Z)-3-aminoprop-2-enoate  (cytosol_0)
   Genes: ACZ81_RS16605

31. R09982
   (2Z)-3-aminoprop-2-enoate → (2Z)-3-aminoprop-2-eneperoxoic acid  (cytosol_0)
   Genes: ACZ81_RS16600

32. R09983, EC 3.5.1.-
   H2O + H+ + (2Z)-3-aminoprop-2-enoate → NH3 + 3-Oxopropanoate  (cytosol_0)
   Genes: ACZ81_RS16595

33. 3 hydroxypropionate NADP plus oxidoreductase, EC 1.1.1.-, 1.1.1.298
   NADP + Hydracrylic acid ⇌ NADPH + H+ + 3-Oxopropanoate  (cytosol_0)
   Genes: ACZ81_RS16590

34. Cytidine:orthophosphate alpha-D-ribosyltransferase, EC 2.4.2.2
   Phosphate + Cytidine ⇌ Cytosine + Ribose 1-phosphate  (cytosol_0)
   Genes: ACZ81_RS05325

35. Cytosine aminohydrolase, EC 3.5.4.1
   H2O + H+ + Cytosine → NH3 + Uracil  (cytosol_0)
   Genes: ACZ81_RS12115

36. Cytidine 5 monophosphate phosphoribohydrolase, EC 3.2.2.10
   H2O + CMP ⇌ ribose-5-phosphate + Cytosine  (cytosol_0)
   Genes: ACZ81_RS04755

37. Cytidine ribohydrolase, EC 3.2.2.3, 3.2.2.8
   H2O + Cytidine ⇌ D-Ribose + Cytosine  (cytosol_0)
   Genes: ACZ81_RS14570

38. ATP:thymidine 5'-phosphotransferase, EC 2.7.1.21
   ATP + Thymidine → ADP + H+ + dTMP  (cytosol_0)
   Genes: ACZ81_RS06090 or ACZ81_RS13960

39. ATP:dTMP phosphotransferase, EC 2.7.4.12, 2.7.4.13, 2.7.4.9
   ATP + H+ + dTMP ⇌ ADP + dTDP  (cytosol_0)
   Genes: ACZ81_RS13015 or ACZ81_RS08590

40. ATP dTDP phosphotransferase, EC 2.7.4.6
   ATP + dTDP ⇌ ADP + TTP  (cytosol_0)
   Genes: ACZ81_RS13495

41. dTTP:cytidine 5'-phosphotransferase, EC 2.7.1.48
   TTP + Cytidine → CMP + H+ + dTDP  (cytosol_0)
   Genes: ACZ81_RS16760

42. dGTP:cytidine 5'-phosphotransferase, EC 2.7.1.48
   dGTP + Cytidine ⇌ CMP + H+ + dGDP  (cytosol_0)
   Genes: ACZ81_RS16760

43. UTP:uridine 5'-phosphotransferase, EC 2.7.1.48
   UTP + Uridine → UDP + H+ + UMP  (cytosol_0)
   Genes: ACZ81_RS16760

44. GTP:uridine 5'-phosphotransferase, EC 2.7.1.48
   GTP + Uridine → GDP + H+ + UMP  (cytosol_0)
   Genes: ACZ81_RS16760

45. ATP:uridine 5'-phosphotransferase, EC 2.7.1.48
   ATP + Uridine → ADP + H+ + UMP  (cytosol_0)
   Genes: ACZ81_RS16760

46. dATP:cytidine 5'-phosphotransferase, EC 2.7.1.48
   dATP + Cytidine ⇌ CMP + H+ + dADP  (cytosol_0)
   Genes: ACZ81_RS16760

47. dCTP aminohydrolase, EC 3.5.4.13
   H2O + H+ + dCTP → NH3 + dUTP  (cytosol_0)
   Genes: ACZ81_RS12115

48. dCTP aminohydrolase (dUMP-forming), EC 3.5.4.30
   2 H2O + dCTP → PPi + NH3 + H+ + dUMP  (cytosol_0)
   Genes: ACZ81_RS09645

49. dCTP nucleotidohydrolase, EC 3.6.1.12, 3.6.1.65, 3.6.1.9
   H2O + dCTP → PPi + 2 H+ + dCMP  (cytosol_0)
   Genes: ACZ81_RS01140 or ACZ81_RS03565

50. 2'-Deoxycytidine 5'-monophosphate phosphohydrolase, EC 3.1.3.-, 3.1.3.5
   H2O + dCMP → Phosphate + Deoxycytidine  (cytosol_0)
   Genes: ACZ81_RS03135 or ACZ81_RS04010 or ACZ81_RS11245 or ACZ81_RS15125 or ACZ81_RS19360

51. Deoxycytidine aminohydrolase, EC 3.5.4.14, 3.5.4.5
   H2O + H+ + Deoxycytidine → NH3 + Deoxyuridine  (cytosol_0)
   Genes: ACZ81_RS09645

52. ATP CDP phosphotransferase, EC 2.7.4.6
   ATP + CDP ⇌ ADP + CTP  (cytosol_0)
   Genes: ACZ81_RS13495

53. CTP aminohydrolase, EC 3.5.4.13
   H2O + CTP + H+ → NH3 + UTP  (cytosol_0)
   Genes: ACZ81_RS12115

54. Uridine triphosphate pyrophosphohydrolase, EC 3.6.1.19, 3.6.1.8
   H2O + UTP → PPi + 2 H+ + UMP  (cytosol_0)
   Genes: ACZ81_RS03565 or ACZ81_RS18345

55. UTP L glutamine amido ligase ADP forming, EC 6.3.4.2
   H2O + ATP + L-Glutamine + UTP → ADP + Phosphate + L-Glutamate + CTP + 2 H+  (cytosol_0)
   Genes: ACZ81_RS04580 or ACZ81_RS02045

56. CTP diphosphohydrolase diphosphate forming, EC 3.6.1.-, 3.6.1.65, 3.6.1.8
   H2O + CTP → PPi + CMP + 2 H+  (cytosol_0)
   Genes: ACZ81_RS03565 or ACZ81_RS19355 or ACZ81_RS02805 or ACZ81_RS08155 or ACZ81_RS17680 or ACZ81_RS02185 or ACZ81_RS19365

57. UTP:ammonia ligase(ADP-forming), EC 6.3.4.2
   ATP + NH3 + UTP → ADP + Phosphate + CTP + 2 H+  (cytosol_0)
   Genes: ACZ81_RS04580 or ACZ81_RS02045

58. UTP:cytidine 5'-phosphotransferase, EC 2.7.1.48
   UTP + Cytidine → UDP + CMP + H+  (cytosol_0)
   Genes: ACZ81_RS16760

59. ATP UDP phosphotransferase, EC 2.7.4.6
   ATP + UDP ⇌ ADP + UTP  (cytosol_0)
   Genes: ACZ81_RS13495

60. ATP 2 deoxy 5 hydroxymethylcytidine 5 diphosphate phosphotransferase, EC 2.7.4.6
   ATP + 2'-Deoxy-5-hydroxymethylcytidine-5'-diphosphate → ADP + 2'-Deoxy-5-hydroxymethylcytidine-5'-triphosphate  (cytosol_0)
   Genes: ACZ81_RS13495

61. UDP glucose glucophosphohydrolase, EC 3.6.1.45, 3.6.1.8, 3.6.1.9
   H2O + UDP-glucose → 2 H+ + Glucose-1-phosphate + UMP  (cytosol_0)
   Genes: ACZ81_RS01140 or ACZ81_RS03565

62. (S)-Dihydroorotate amidohydrolase, EC 3.5.2.3
   H2O + S-Dihydroorotate ⇌ H+ + N-Carbamoyl-L-aspartate  (cytosol_0)
   Genes: ACZ81_RS18105 or ACZ81_RS04160

63. ATP 5 hydroxymethyldeoxycytidylate phosphotransferase, EC 2.7.4.12
   ADP + 2'-Deoxy-5-hydroxymethylcytidine-5'-diphosphate ⇌ ATP + H+ + 5-Hydroxymethyldeoxycytidylate  (cytosol_0)
   Genes: ACZ81_RS13015

64. Cytidine-5'-monophosphate phosphohydrolase, EC 3.1.3.5, 3.1.3.91
   H2O + CMP → Phosphate + Cytidine  (cytosol_0)
   Genes: ACZ81_RS03135 or ACZ81_RS04010 or ACZ81_RS19360

65. GTP:cytidine 5'-phosphotransferase, EC 2.7.1.-, 2.7.1.48
   GTP + Cytidine → GDP + CMP + H+  (cytosol_0)
   Genes: ACZ81_RS16760

66. ATP:cytidine 5'-phosphotransferase, EC 2.7.1.-, 2.7.1.213, 2.7.1.48
   ATP + Cytidine → ADP + CMP + H+  (cytosol_0)
   Genes: ACZ81_RS16760

67. Cytidine aminohydrolase, EC 3.5.4.5
   H2O + H+ + Cytidine → NH3 + Uridine  (cytosol_0)
   Genes: ACZ81_RS09645

68. 5-Methylcytosine aminohydrolase, EC 3.5.4.1
   H2O + H+ + 5-Methylcytosine → NH3 + Thymine  (cytosol_0)
   Genes: ACZ81_RS12115

69. P1 P4 bis5 uridyl tetraphosphate uridylohydrolase, EC 3.6.1.17
   H2O + UppppU → UTP + H+ + UMP  (cytosol_0)
   Genes: ACZ81_RS03310

70. (S)-dihydroorotate:quinone oxidoreductase, EC 1.3.5.2
   S-Dihydroorotate + Chinone ⇌ Orotate + Quinol  (cytosol_0)
   Genes: ACZ81_RS10255

71. Orotidine 5 phosphate diphosphate phospho alpha D ribosyl transferase, EC 2.4.2.10
   PRPP + Orotate → PPi + H+ + Orotidylic acid  (cytosol_0)
   Genes: ACZ81_RS12265 or ACZ81_RS19750

72. orotidine 5 phosphate carboxy lyase UMP forming, EC 4.1.1.23
   H+ + Orotidylic acid → CO2 + UMP  (cytosol_0)
   Genes: ACZ81_RS10640

73. hydrogen carbonate L glutamine amido ligase ADP forming carbamate phosphorylating, EC 6.3.5.5
   H2O + 2 ATP + L-Glutamine + H2CO3 → 2 ADP + Phosphate + L-Glutamate + 2 H+ + Carbamoylphosphate  (cytosol_0)
   Genes: ACZ81_RS07090 or ACZ81_RS07085

74. Carbamoyl-phosphate:L-aspartate carbamoyltransferase, EC 2.1.3.2
   L-Aspartate + Carbamoylphosphate → Phosphate + H+ + N-Carbamoyl-L-aspartate  (cytosol_0)
   Genes: ACZ81_RS01845

75. 2 Deoxyuridine 5 diphosphate oxidized thioredoxin 2 oxidoreductase, EC 1.17.4.1
   UDP + trdrd → H2O + dUDP + trdox  (cytosol_0)
   Genes: ACZ81_RS10700 or ACZ81_RS10705

76. NADPH oxidized thioredoxin oxidoreductase, EC 1.6.4.5, 1.8.1.9
   NADP + trdrd → NADPH + H+ + trdox  (cytosol_0)
   Genes: ACZ81_RS10900 or ACZ81_RS09235